glutathione-peroxide redox reactions in an organism or community that the file does not name
Subsystem of filtered-Reactions.tbl (DriesClose/Validation-PaRMMoSaHN), a genome-scale metabolic model of an organism or community that the file does not name. It holds 5 reactions and 3 genes.

reaction | equation | compartment | EC | gene rule | PMID
rxn00070_c0: glutathione:NAD+ oxidoreductase | NAD + 2 GSH <=> H+ + NADH + Oxidized glutathione | cytosol | 1.8.1.7, 1.6.4.2 | KDHFCO_00385 or KDHFCO_12095 | -
rxn00086_c0: glutathione:NADP+ oxidoreductase | 2 GSH + NADP <=> H+ + Oxidized glutathione + NADPH | cytosol | 1.8.1.7, 1.6.4.2 | KDHFCO_00385 or KDHFCO_12095 | -
rxn00205_c0: Glutathione:hydrogen-peroxide oxidoreductase | 2 GSH + H2O2 => 2 H2O + Oxidized glutathione | cytosol | 1.11.1.9 | KDHFCO_05710 | -
rxn04840_c0: Glutathione: 5-HPETE oxidoreductase | 2 GSH + 5(S)-HPETE => H2O + Oxidized glutathione + 5-HETE | cytosol | 1.11.1.9 | KDHFCO_05710 | -
rxn04841_c0: Glutathione: 15-HPETE oxidoreductase | 2 GSH + 15(S)-HPETE => H2O + Oxidized glutathione + 15(S)-HETE | cytosol | 1.11.1.9 | KDHFCO_05710 | -